Lactobacillus curvatus strain RI-193 (Tjmoutinho/Lactobacillus): Streptomycin biosynthesis
Organism: Latilactobacillus curvatus
7 reactions and 8 genes.
The model file names no subsystems; reactions are grouped by the subsystem or pathway that their identifiers have in BiGG, VMH, KEGG or MetaCyc, so a group may be only a fragment of its pathway.

1. dTTP:alpha-D-glucose-1-phosphate thymidylyltransferase (rxn01675_c), EC 2.7.7.24
   Glucose-1-phosphate + TTP <=> PPi + dTDPglucose  (cytosol)
   Genes: 28038__SBML_DOT#SBML_DOT__peg_._1824

2. dTDPglucose 4,6-hydro-lyase (rxn01997_c), EC 4.2.1.46
   dTDPglucose => H2O + dTDP-4-oxo-6-deoxy-D-glucose  (cytosol)
   Genes: 28038__SBML_DOT#SBML_DOT__peg_._1065 or 28038__SBML_DOT#SBML_DOT__peg_._1826

3. dTDP-4-dehydro-6-deoxy-D-glucose 3,5-epimerase (rxn02000_c), EC 5.1.3.13
   dTDP-4-oxo-6-deoxy-D-glucose <=> dTDP-4-oxo-L-rhamnose  (cytosol)
   Genes: 28038__SBML_DOT#SBML_DOT__peg_._1825

4. dTDP-6-deoxy-L-mannose:NADP+ 4-oxidoreductase (rxn02003_c), EC 1.1.1.133
   NADP + dTDP-rhamnose <=> NADPH + H+ + dTDP-4-oxo-L-rhamnose  (cytosol)
   Genes: 28038__SBML_DOT#SBML_DOT__peg_._1832 or 28038__SBML_DOT#SBML_DOT__peg_._1832

5. 1D-myo-Inositol 3-phosphate phosphohydrolase (rxn00883_c), EC 3.1.3.25
   H2O + Inositol 3-phosphate => Phosphate + L-Inositol  (cytosol)
   Genes: 28038__SBML_DOT#SBML_DOT__peg_._574

6. ATP:streptomycin 6-phosphotransferase (rxn01593_c), EC 2.7.1.72
   ATP + Streptomycin <=> ADP + Streptomycin 6-phosphate  (cytosol)
   Genes: 28038__SBML_DOT#SBML_DOT__peg_._1203

7. ATP:D-glucose 6-phosphotransferase (rxn00216_c), EC 2.7.1.1, 2.7.1.2
   ATP + D-Glucose <=> ADP + H+ + D-glucose-6-phosphate  (cytosol)
   Genes: 28038__SBML_DOT#SBML_DOT__peg_._305